Transport in Agrilactobacillus composti DSM 18527 = JCM 14202
Subsystem of Lactobacillus composti DSM 18527 = JCM 14202 (Tjmoutinho/Lactobacillus), a genome-scale metabolic model of Agrilactobacillus composti DSM 18527 = JCM 14202. It holds 105 reactions and 109 genes.
The model file names no subsystems; reactions are grouped by the subsystem or pathway that their identifiers have in BiGG, VMH, KEGG or MetaCyc, so a group may be only a fragment of its pathway.

reaction | equation | compartment | EC | gene rule | PMID
hydrogenase (ubiquinone-8: 2 protons) | 2 H+ [cytosol] + H2 [cytosol] + Ubiquinone-8 [cytosol] -> 2 H+ [extracellular] + Ubiquinol-8 [cytosol] | several | 1.18.99.1 | 1423734_._3_._peg_._1058 or 1423734_._3_._peg_._2939 | -
L-methionine R-oxide transport via ABC system | H2O [cytosol] + ATP [cytosol] + L-methionine R-oxide [extracellular] -> ADP [cytosol] + Phosphate [cytosol] + H+ [cytosol] + L-methionine R-oxide [cytosol] | several | - | (1423734_._3_._peg_._1224 or 1423734_._3_._peg_._1383 or 1423734_._3_._peg_._2604) and (1423734_._3_._peg_._1226 or 1423734_._3_._peg_._1385 or 1423734_._3_._peg_._2603 or 1423734_._3_._peg_._292) | -
Lead (Pb+2) ABC transporter | H2O [cytosol] + ATP [cytosol] + Pb [cytosol] -> ADP [cytosol] + Phosphate [cytosol] + H+ [cytosol] + Pb [extracellular] | several | - | 1423734_._3_._peg_._1263 or 1423734_._3_._peg_._1264 or 1423734_._3_._peg_._2065 or 1423734_._3_._peg_._2698 or 1423734_._3_._peg_._3296 or 1423734_._3_._peg_._526 or 1423734_._3_._peg_._65 or 1423734_._3_._peg_._660 | -
glycine transport in/out via proton symport | Glycine [extracellular] + H+ [extracellular] <-> Glycine [cytosol] + H+ [cytosol] | several | 2.A.3.1.- | 1423734_._3_._peg_._1211 or 1423734_._3_._peg_._1278 or 1423734_._3_._peg_._1693 | -
oligopeptide-transporting ATPase | H2O [cytosol] + ATP [cytosol] + L-alanylglycine [extracellular] -> ADP [cytosol] + Phosphate [cytosol] + H+ [cytosol] + L-alanylglycine [cytosol] | several | 3.6.3.23, 3.A.1.5.- | 1423734_._3_._peg_._3135 or 1423734_._3_._peg_._3137 or 1423734_._3_._peg_._3136 or (1423734_._3_._peg_._1347 or 1423734_._3_._peg_._1390 or 1423734_._3_._peg_._1623 or 1423734_._3_._peg_._3131 or 1423734_._3_._peg_._3139) | -
Dipeptide transport via ABC system (ala-thr) | H2O [cytosol] + ATP [cytosol] + ala-L-Thr-L [extracellular] -> ADP [cytosol] + Phosphate [cytosol] + H+ [cytosol] + ala-L-Thr-L [cytosol] | several | 3.A.1.5.- | 1423734_._3_._peg_._3135 or 1423734_._3_._peg_._3137 or 1423734_._3_._peg_._3136 or (1423734_._3_._peg_._1347 or 1423734_._3_._peg_._1390 or 1423734_._3_._peg_._1623 or 1423734_._3_._peg_._3131 or 1423734_._3_._peg_._3139) | -
Dipeptide transport via ABC system (ala-glu) | H2O [cytosol] + ATP [cytosol] + ala-L-glu-L [extracellular] -> ADP [cytosol] + Phosphate [cytosol] + H+ [cytosol] + ala-L-glu-L [cytosol] | several | 3.A.1.5.- | 1423734_._3_._peg_._3135 or 1423734_._3_._peg_._3137 or 1423734_._3_._peg_._3136 or (1423734_._3_._peg_._1347 or 1423734_._3_._peg_._1390 or 1423734_._3_._peg_._1623 or 1423734_._3_._peg_._3131 or 1423734_._3_._peg_._3139) | -
salicin transport via PEP:Pyr PTS | Phosphoenolpyruvate [cytosol] + Salicin [extracellular] <-> Pyruvate [cytosol] + Salicin-6P [cytosol] | several | - | 1423734_._3_._peg_._1509 and 1423734_._3_._peg_._1509 and 1423734_._3_._peg_._1509 and 1423734_._3_._peg_._780 | -
D-glucosamine transport via PEP:Pyr PTS | Phosphoenolpyruvate [cytosol] + GLUM [extracellular] <-> Pyruvate [cytosol] + D-Glucosamine phosphate [cytosol] | several | - | 1423734_._3_._peg_._780 | -
D-fructose transport via PEP:Pyr PTS | Phosphoenolpyruvate [cytosol] + D-Fructose [extracellular] <-> Pyruvate [cytosol] + D-fructose-1-phosphate [cytosol] | several | - | 1423734_._3_._peg_._2490 and 1423734_._3_._peg_._2490 and 1423734_._3_._peg_._2490 and 1423734_._3_._peg_._780 | -
mannitol transport via PEP:Pyr PTS | Phosphoenolpyruvate [cytosol] + D-Mannitol [extracellular] <-> Pyruvate [cytosol] + D-mannitol-1-phosphate [cytosol] | several | - | 1423734_._3_._peg_._2631 and 1423734_._3_._peg_._2633 and 1423734_._3_._peg_._2633 and 1423734_._3_._peg_._780 | -
maltose transport via PEP:Pyr PTS | Phosphoenolpyruvate [cytosol] + Maltose [extracellular] <-> Pyruvate [cytosol] + maltose-6-phosphate [cytosol] | several | - | 1423734_._3_._peg_._780 | -
sucrose transport via PEP:Pyr PTS | Phosphoenolpyruvate [cytosol] + Sucrose [extracellular] <-> Pyruvate [cytosol] + 6-Phosphosucrose [cytosol] | several | - | (1423734_._3_._peg_._2821 or 1423734_._3_._peg_._66) and (1423734_._3_._peg_._2821 or 1423734_._3_._peg_._66) and 1423734_._3_._peg_._780 | -
Galactitol transport via PEP:Pyr PTS | Phosphoenolpyruvate [cytosol] + Dulcose [extracellular] <-> Pyruvate [cytosol] + Galactitol 1-phosphate [cytosol] | several | - | 1423734_._3_._peg_._1009 and 1423734_._3_._peg_._780 | -
N-Acetyl-D-glucosamine transport via PEP:Pyr PTS | Phosphoenolpyruvate [cytosol] + N-Acetyl-D-glucosamine [extracellular] <-> Pyruvate [cytosol] + N-Acetyl-D-glucosamine 6-phosphate [cytosol] | several | - | 1423734_._3_._peg_._780 | -
arbutin transport via PEP:Pyr PTS | Phosphoenolpyruvate [cytosol] + Ursin [extracellular] <-> Pyruvate [cytosol] + Arbutin-6P [cytosol] | several | - | 1423734_._3_._peg_._1509 and 1423734_._3_._peg_._1509 and 1423734_._3_._peg_._1509 and 1423734_._3_._peg_._780 | -
D-sorbitol transport via PEP:Pyr PTS | Phosphoenolpyruvate [cytosol] + Sorbitol [extracellular] <-> Pyruvate [cytosol] + Sorbitol 6-phosphate [cytosol] | several | - | 1423734_._3_._peg_._2168 and 1423734_._3_._peg_._2170 and 1423734_._3_._peg_._780 | -
D-mannose transport via PEP:Pyr PTS | Phosphoenolpyruvate [cytosol] + D-Mannose [extracellular] <-> Pyruvate [cytosol] + D-mannose-6-phosphate [cytosol] | several | - | (1423734_._3_._peg_._1994 or 1423734_._3_._peg_._619 or 1423734_._3_._peg_._721) or ((1423734_._3_._peg_._1996 or 1423734_._3_._peg_._621 or 1423734_._3_._peg_._719) and (1423734_._3_._peg_._620 or 1423734_._3_._peg_._720) and (1423734_._3_._peg_._621 or 1423734_._3_._peg_._719 or 1423734_._3_._peg_._996) and 1423734_._3_._peg_._780) | -
D-glucose transport via PEP:Pyr PTS | D-Glucose [extracellular] + Phosphoenolpyruvate [cytosol] <-> Pyruvate [cytosol] + D-glucose-6-phosphate [cytosol] | several | - | 1423734_._3_._peg_._780 | -
trehalose transport via PEP:Pyr PTS | Phosphoenolpyruvate [cytosol] + TRHL [extracellular] <-> Pyruvate [cytosol] + Trehalose 6-phosphate [cytosol] | several | - | (1423734_._3_._peg_._537 or 1423734_._3_._peg_._538) and (1423734_._3_._peg_._537 or 1423734_._3_._peg_._538) and 1423734_._3_._peg_._780 | -
cellobiose transport via PEP:Pyr PTS | Phosphoenolpyruvate [cytosol] + CELB [extracellular] <-> Pyruvate [cytosol] + cellobiose 6-phoshate [cytosol] | several | - | ((1423734_._3_._peg_._1514 or 1423734_._3_._peg_._2082) and (1423734_._3_._peg_._1516 or 1423734_._3_._peg_._2077)) or 1423734_._3_._peg_._2081 | -
Cadmium-translocating P-type ATPase | H2O [cytosol] + ATP [cytosol] + Cd2+ [cytosol] -> ADP [cytosol] + Phosphate [cytosol] + H+ [cytosol] + Cd2+ [extracellular] | several | 3.6.3.3, 3.6.3.46, 3.A.3.-.- | 1423734_._3_._peg_._1263 or 1423734_._3_._peg_._1264 or 1423734_._3_._peg_._2065 or 1423734_._3_._peg_._2698 or 1423734_._3_._peg_._3296 or 1423734_._3_._peg_._526 or 1423734_._3_._peg_._65 or 1423734_._3_._peg_._660 | -
ATP phosphohydrolase (glycerol-3-phosphate-importing) | H2O [cytosol] + ATP [cytosol] + Glycerol-3-phosphate [extracellular] -> ADP [cytosol] + Phosphate [cytosol] + H+ [cytosol] + Glycerol-3-phosphate [cytosol] | several | 3.6.3.20, 7.6.2.j | 1423734_._3_._peg_._1378 or 1423734_._3_._peg_._1377 | -
glycerol-3-phosphate transport in via proton symport | H+ [extracellular] + Glycerol-3-phosphate [extracellular] <-> H+ [cytosol] + Glycerol-3-phosphate [cytosol] | several | - | 1423734_._3_._peg_._3091 | -
H2Ot5 | H2O [cytosol] -> H2O [extracellular] | several | - | - | -
NAD(P) transhydrogenase | NADH [cytosol] + NADP [cytosol] + 2 H+ [extracellular] <-> NAD [cytosol] + NADPH [cytosol] + 2 H+ [cytosol] | several | 1.6.1.1 | (1423734_._3_._peg_._3235 or 1423734_._3_._peg_._3236) and 1423734_._3_._peg_._3237 | -
L-arabinose transport via proton symport | H+ [extracellular] + L-Arabinose [extracellular] <-> H+ [cytosol] + L-Arabinose [cytosol] | several | - | 1423734_._3_._peg_._361 | -
oligopeptide-transporting ATPase | H2O [cytosol] + ATP [cytosol] + Cys-Gly [extracellular] -> ADP [cytosol] + Phosphate [cytosol] + H+ [cytosol] + Cys-Gly [cytosol] | several | 3.6.3.23, 3.A.1.5.- | 1423734_._3_._peg_._3135 or 1423734_._3_._peg_._3137 or 1423734_._3_._peg_._3136 or (1423734_._3_._peg_._1347 or 1423734_._3_._peg_._1390 or 1423734_._3_._peg_._1623 or 1423734_._3_._peg_._3131 or 1423734_._3_._peg_._3139) | -
D-gluconate transport via proton symport, reversible | H+ [extracellular] + GLCN [extracellular] <-> H+ [cytosol] + GLCN [cytosol] | several | - | 1423734_._3_._peg_._1340 or 1423734_._3_._peg_._2100 or 1423734_._3_._peg_._3102 | -
Ammonia transport via diffusion | NH3 [extracellular] <-> NH3 [cytosol] | several | - | 1423734_._3_._peg_._170 | -
nickel transport via ABC system | H2O [cytosol] + ATP [cytosol] + Ni2+ [extracellular] -> ADP [cytosol] + Phosphate [cytosol] + H+ [cytosol] + Ni2+ [cytosol] | several | 3.6.3.24, 7.2.2.i | 1423734_._3_._peg_._1739 | -
iron (II) transport via ABC system | H2O [cytosol] + ATP [cytosol] + Fe2+ [extracellular] -> ADP [cytosol] + Phosphate [cytosol] + H+ [cytosol] + Fe2+ [cytosol] | several | - | 1423734_._3_._peg_._183 | -
oligopeptide-transporting ATPase | H2O [cytosol] + ATP [cytosol] + Gly-Met [extracellular] -> ADP [cytosol] + Phosphate [cytosol] + H+ [cytosol] + Gly-Met [cytosol] | several | 3.6.3.23, 3.A.1.5.- | 1423734_._3_._peg_._3135 or 1423734_._3_._peg_._3137 or 1423734_._3_._peg_._3136 or (1423734_._3_._peg_._1347 or 1423734_._3_._peg_._1390 or 1423734_._3_._peg_._1623 or 1423734_._3_._peg_._3131 or 1423734_._3_._peg_._3139) | -
phosphate-transporting ATPase | H2O [cytosol] + ATP [cytosol] + Phosphate [extracellular] <-> ADP [cytosol] + 2 Phosphate [cytosol] + H+ [cytosol] | several | 3.6.3.27, 3.A.1.7.-, 7.3.2.1 | (1423734_._3_._peg_._1168 or 1423734_._3_._peg_._2782) and (1423734_._3_._peg_._1171 or 1423734_._3_._peg_._1172) and 1423734_._3_._peg_._1169 and 1423734_._3_._peg_._1170 | -
nonpolar-amino-acid-transporting ATPase | H2O [cytosol] + ATP [cytosol] + L-Methionine [extracellular] -> ADP [cytosol] + Phosphate [cytosol] + L-Methionine [cytosol] + H+ [cytosol] | several | 3.6.3.22 | (1423734_._3_._peg_._1224 or 1423734_._3_._peg_._1383 or 1423734_._3_._peg_._2604) and (1423734_._3_._peg_._1226 or 1423734_._3_._peg_._1385 or 1423734_._3_._peg_._2603 or 1423734_._3_._peg_._292) | -
cytochrome oxidase bo3 (ubiquinol-8: 2.5 protons) | 0.5 O2 [cytosol] + 2.5 H+ [cytosol] + Ubiquinol-8 [cytosol] -> H2O [cytosol] + 2.5 H+ [extracellular] + Ubiquinone-8 [cytosol] | several | - | (1423734_._3_._peg_._1057 or 1423734_._3_._peg_._2939) and (1423734_._3_._peg_._1058 or 1423734_._3_._peg_._2939) | -
Choline ABC transport | H2O [cytosol] + ATP [cytosol] + Choline sulfate [extracellular] -> ADP [cytosol] + Phosphate [cytosol] + H+ [cytosol] + Choline sulfate [cytosol] | several | - | 1423734_._3_._peg_._3370 | -
zinc transport via ABC system | H2O [cytosol] + ATP [cytosol] + Zn2+ [extracellular] -> ADP [cytosol] + Phosphate [cytosol] + Zn2+ [cytosol] + H+ [cytosol] | several | 3.A.1.15.-, 7.2.2.s | 1423734_._3_._peg_._1101 | -
choline transport via ABC system | H2O [cytosol] + ATP [cytosol] + Choline [extracellular] -> ADP [cytosol] + Phosphate [cytosol] + H+ [cytosol] + Choline [cytosol] | several | - | 1423734_._3_._peg_._3370 | -
oligopeptide-transporting ATPase | H2O [cytosol] + ATP [cytosol] + ala-L-asp-L [extracellular] -> ADP [cytosol] + Phosphate [cytosol] + H+ [cytosol] + ala-L-asp-L [cytosol] | several | 3.6.3.23, 3.A.1.5.- | 1423734_._3_._peg_._3135 or 1423734_._3_._peg_._3137 or 1423734_._3_._peg_._3136 or (1423734_._3_._peg_._1347 or 1423734_._3_._peg_._1390 or 1423734_._3_._peg_._1623 or 1423734_._3_._peg_._3131 or 1423734_._3_._peg_._3139) | -
NADH dehydrogenase (demethylmenaquinone-8 & 2.8 protons) | NADH [cytosol] + 3.8 H+ [cytosol] + 2-Demethylmenaquinone 8 [cytosol] <-> NAD [cytosol] + 2.8 H+ [extracellular] + 2-Demethylmenaquinol 8 [cytosol] | several | 1.6.5.3 | 1423734_._3_._peg_._1680 | -
Gly-Phe ABC transporters | H2O [cytosol] + ATP [cytosol] + Gly-Phe [extracellular] -> ADP [cytosol] + Phosphate [cytosol] + H+ [cytosol] + Gly-Phe [cytosol] | several | 3.A.1.5.- | 1423734_._3_._peg_._3135 or 1423734_._3_._peg_._3137 or 1423734_._3_._peg_._3136 or (1423734_._3_._peg_._1347 or 1423734_._3_._peg_._1390 or 1423734_._3_._peg_._1623 or 1423734_._3_._peg_._3131 or 1423734_._3_._peg_._3139) | -
D-serine transport via proton symport | H+ [extracellular] + D-Serine [extracellular] <-> H+ [cytosol] + D-Serine [cytosol] | several | 2.A.3.1.- | 1423734_._3_._peg_._1211 or 1423734_._3_._peg_._1278 or 1423734_._3_._peg_._1693 | -
SERt2 | L-Serine [extracellular] + H+ [extracellular] <-> L-Serine [cytosol] + H+ [cytosol] | several | 2.A.42.-.- | 1423734_._3_._peg_._1211 or 1423734_._3_._peg_._1278 or 1423734_._3_._peg_._1693 | -
D-xylose transport in via proton symport | H+ [extracellular] + Xylose [extracellular] <-> H+ [cytosol] + Xylose [cytosol] | several | - | 1423734_._3_._peg_._361 or 1423734_._3_._peg_._976 or (1423734_._3_._peg_._2067 or 1423734_._3_._peg_._2068) | -
D-methionine transport via ABC system | H2O [cytosol] + ATP [cytosol] + D-Methionine [extracellular] -> ADP [cytosol] + Phosphate [cytosol] + H+ [cytosol] + D-Methionine [cytosol] | several | 7.4.2.j | (1423734_._3_._peg_._1224 or 1423734_._3_._peg_._1383 or 1423734_._3_._peg_._2604) and (1423734_._3_._peg_._1226 or 1423734_._3_._peg_._1385 or 1423734_._3_._peg_._2603 or 1423734_._3_._peg_._292) | -
Butyro-betaine ABC transport | H2O [cytosol] + ATP [cytosol] + Butyro-betaine [extracellular] -> ADP [cytosol] + Phosphate [cytosol] + H+ [cytosol] + Butyro-betaine [cytosol] | several | - | 1423734_._3_._peg_._102 and 1423734_._3_._peg_._102 | -
Gly-Cys ABC transporters | H2O [cytosol] + ATP [cytosol] + Gly-Cys [extracellular] -> ADP [cytosol] + Phosphate [cytosol] + H+ [cytosol] + Gly-Cys [cytosol] | several | 3.A.1.5.- | 1423734_._3_._peg_._3135 or 1423734_._3_._peg_._3137 or 1423734_._3_._peg_._3136 or (1423734_._3_._peg_._1347 or 1423734_._3_._peg_._1390 or 1423734_._3_._peg_._1623 or 1423734_._3_._peg_._3131 or 1423734_._3_._peg_._3139) | -
Xanthine ion-coupled transport | H+ [extracellular] + XAN [extracellular] <-> H+ [cytosol] + XAN [cytosol] | several | 2.A.40.-.- | 1423734_._3_._peg_._1798 or 1423734_._3_._peg_._54 | -
NADH dehydrogenase (ubiquinone-8 & 3.5 protons) | NADH [cytosol] + 4.5 H+ [cytosol] + Ubiquinone-8 [cytosol] <-> NAD [cytosol] + 3.5 H+ [extracellular] + Ubiquinol-8 [cytosol] | several | 1.6.5.3 | 1423734_._3_._peg_._1680 | -
oligopeptide-transporting ATPase | H2O [cytosol] + ATP [cytosol] + Gly-Gln [extracellular] -> ADP [cytosol] + Phosphate [cytosol] + H+ [cytosol] + Gly-Gln [cytosol] | several | 3.6.3.23, 3.A.1.5.- | 1423734_._3_._peg_._3135 or 1423734_._3_._peg_._3137 or 1423734_._3_._peg_._3136 or (1423734_._3_._peg_._1347 or 1423734_._3_._peg_._1390 or 1423734_._3_._peg_._1623 or 1423734_._3_._peg_._3131 or 1423734_._3_._peg_._3139) | -
allantoin transport in via proton symport | H+ [extracellular] + Allantoin [extracellular] <-> H+ [cytosol] + Allantoin [cytosol] | several | - | 1423734_._3_._peg_._3417 | -
D-alanine transport via proton symport | H+ [extracellular] + D-Alanine [extracellular] <-> H+ [cytosol] + D-Alanine [cytosol] | several | 2.A.3.1.- | (1423734_._3_._peg_._1211 or 1423734_._3_._peg_._1278 or 1423734_._3_._peg_._1693) or (1423734_._3_._peg_._1211 or 1423734_._3_._peg_._1278 or 1423734_._3_._peg_._1693) | -
D-galactose transport in via proton symport | H+ [extracellular] + Galactose [extracellular] <-> H+ [cytosol] + Galactose [cytosol] | several | - | 1423734_._3_._peg_._361 or 1423734_._3_._peg_._1562 | -
cytosine transport in via proton symport | H+ [extracellular] + Cytosine [extracellular] <-> H+ [cytosol] + Cytosine [cytosol] | several | - | 1423734_._3_._peg_._3417 | -
Thiamine transporter | H+ [extracellular] + Thiamin [extracellular] <-> H+ [cytosol] + Thiamin [cytosol] | several | - | 1423734_._3_._peg_._3417 | -
Glycine betaine transport via ABC system | H2O [cytosol] + ATP [cytosol] + BET [extracellular] -> ADP [cytosol] + Phosphate [cytosol] + H+ [cytosol] + BET [cytosol] | several | 3.A.1.12.- | 1423734_._3_._peg_._102 and 1423734_._3_._peg_._102 | -
Gly-Try ABC transporters | H2O [cytosol] + ATP [cytosol] + Gly-Tyr [extracellular] -> ADP [cytosol] + Phosphate [cytosol] + H+ [cytosol] + Gly-Tyr [cytosol] | several | 3.A.1.5.- | 1423734_._3_._peg_._3135 or 1423734_._3_._peg_._3137 or 1423734_._3_._peg_._3136 or (1423734_._3_._peg_._1347 or 1423734_._3_._peg_._1390 or 1423734_._3_._peg_._1623 or 1423734_._3_._peg_._3131 or 1423734_._3_._peg_._3139) | -
sulfate-transporting ATPase | H2O [cytosol] + ATP [cytosol] + Sulfate [extracellular] -> ADP [cytosol] + Phosphate [cytosol] + Sulfate [cytosol] + H+ [cytosol] | several | 3.6.3.25 | 1423734_._3_._peg_._1697 and 1423734_._3_._peg_._1698 and 1423734_._3_._peg_._1699 and 1423734_._3_._peg_._1700 | -
ATP phosphohydrolase (ferric-ion-transporting) | H2O [cytosol] + ATP [cytosol] + fe3 [extracellular] -> ADP [cytosol] + Phosphate [cytosol] + H+ [cytosol] + fe3 [cytosol] | several | 3.6.3.30, 7.2.2.e | - | -
Proton sodium antiport | H+ [cytosol] + Na+ [extracellular] <-> H+ [extracellular] + Na+ [cytosol] | several | - | 1423734_._3_._peg_._3092 or 1423734_._3_._peg_._1304 or 1423734_._3_._peg_._1304 | -
manganese transport in via proton symport | Mn2+ [extracellular] + H+ [extracellular] -> Mn2+ [cytosol] + H+ [cytosol] | several | 2.A.55.-.- | 1423734_._3_._peg_._1183 or 1423734_._3_._peg_._271 | -
cobalt transport in/out via permease (no H+) | Co2+ [cytosol] <-> Co2+ [extracellular] | several | - | 1423734_._3_._peg_._1143 or 1423734_._3_._peg_._1238 or 1423734_._3_._peg_._1411 | -
Nitrate reductase (Ubiquinol-8) | 2 H+ [cytosol] + Nitrate [cytosol] + Ubiquinol-8 [cytosol] -> H2O [cytosol] + 2 H+ [extracellular] + Nitrite [cytosol] + Ubiquinone-8 [cytosol] | several | 1.7.99.4 | 1423734_._3_._peg_._3206 and 1423734_._3_._peg_._3208 and 1423734_._3_._peg_._3209 | -
Nitrate reductase (Menaquinol-8) | 2 H+ [cytosol] + Nitrate [cytosol] + Menaquinol 8 [cytosol] <-> H2O [cytosol] + 2 H+ [extracellular] + Nitrite [cytosol] + Menaquinone 8 [cytosol] | several | - | 1423734_._3_._peg_._837 or (1423734_._3_._peg_._3206 and 1423734_._3_._peg_._3208 and 1423734_._3_._peg_._3209) | -
NADH dehydrogenase (menaquinone-8 & 2 protons) | NADH [cytosol] + 3 H+ [cytosol] + Menaquinone 8 [cytosol] -> NAD [cytosol] + 2 H+ [extracellular] + Menaquinol 8 [cytosol] | several | 1.6.5.3 | 1423734_._3_._peg_._1680 | -
cytochrome oxidase bd (menaquinol-8: 2 protons) | 0.5 O2 [cytosol] + 2 H+ [cytosol] + Menaquinol 8 [cytosol] -> H2O [cytosol] + 2 H+ [extracellular] + Menaquinone 8 [cytosol] | several | - | (1423734_._3_._peg_._1058 or 1423734_._3_._peg_._2939) or (1423734_._3_._peg_._1057 or 1423734_._3_._peg_._2939) | -
arsenobetaine transport in via ABC system | H2O [cytosol] + ATP [cytosol] + ARSENOBETAINE [extracellular] -> ADP [cytosol] + Phosphate [cytosol] + H+ [cytosol] + ARSENOBETAINE [cytosol] | several | - | 1423734_._3_._peg_._102 and 1423734_._3_._peg_._102 | -
L-methionine S-oxide transport via ABC system | H2O [cytosol] + ATP [cytosol] + L-Methionine S-oxide [extracellular] -> ADP [cytosol] + Phosphate [cytosol] + H+ [cytosol] + L-Methionine S-oxide [cytosol] | several | - | (1423734_._3_._peg_._1224 or 1423734_._3_._peg_._1383 or 1423734_._3_._peg_._2604) and (1423734_._3_._peg_._1226 or 1423734_._3_._peg_._1385 or 1423734_._3_._peg_._2603 or 1423734_._3_._peg_._292) | -
Mercury (Hg+2) ABC transporter | H2O [cytosol] + ATP [cytosol] + Hg2+ [cytosol] -> ADP [cytosol] + Phosphate [cytosol] + H+ [cytosol] + Hg2+ [extracellular] | several | - | 1423734_._3_._peg_._1263 or 1423734_._3_._peg_._1264 or 1423734_._3_._peg_._2065 or 1423734_._3_._peg_._2698 or 1423734_._3_._peg_._3296 or 1423734_._3_._peg_._526 or 1423734_._3_._peg_._65 or 1423734_._3_._peg_._660 | -
oligopeptide-transporting ATPase | H2O [cytosol] + ATP [cytosol] + Ala-Leu [extracellular] -> ADP [cytosol] + Phosphate [cytosol] + H+ [cytosol] + Ala-Leu [cytosol] | several | 3.6.3.23, 3.A.1.5.- | 1423734_._3_._peg_._3135 or 1423734_._3_._peg_._3137 or 1423734_._3_._peg_._3136 or (1423734_._3_._peg_._1347 or 1423734_._3_._peg_._1390 or 1423734_._3_._peg_._1623 or 1423734_._3_._peg_._3131 or 1423734_._3_._peg_._3139) | -
oligopeptide-transporting ATPase | H2O [cytosol] + ATP [cytosol] + gly-asp-L [extracellular] -> ADP [cytosol] + Phosphate [cytosol] + H+ [cytosol] + gly-asp-L [cytosol] | several | 3.6.3.23 | 1423734_._3_._peg_._3135 or 1423734_._3_._peg_._3137 or 1423734_._3_._peg_._3136 or (1423734_._3_._peg_._1347 or 1423734_._3_._peg_._1390 or 1423734_._3_._peg_._1623 or 1423734_._3_._peg_._3131 or 1423734_._3_._peg_._3139) | -
Hypoxanthine ion-coupled transport | H+ [extracellular] + HYXN [extracellular] <-> H+ [cytosol] + HYXN [cytosol] | several | - | 1423734_._3_._peg_._1070 | -
Crotono-betaine ABC transport | H2O [cytosol] + ATP [cytosol] + crotonobetaine [extracellular] -> ADP [cytosol] + Phosphate [cytosol] + H+ [cytosol] + crotonobetaine [cytosol] | several | - | 1423734_._3_._peg_._102 and 1423734_._3_._peg_._102 | -
Dipeptide transport via ABC system (gly-pro-L) | H2O [cytosol] + ATP [cytosol] + gly-pro-L [extracellular] -> ADP [cytosol] + Phosphate [cytosol] + H+ [cytosol] + gly-pro-L [cytosol] | several | 3.A.1.5.- | 1423734_._3_._peg_._3135 or 1423734_._3_._peg_._3137 or 1423734_._3_._peg_._3136 or (1423734_._3_._peg_._1347 or 1423734_._3_._peg_._1390 or 1423734_._3_._peg_._1623 or 1423734_._3_._peg_._3131 or 1423734_._3_._peg_._3139) | -
thiosulfate transport via ABC system | H2O [cytosol] + ATP [cytosol] + H2S2O3 [extracellular] -> ADP [cytosol] + Phosphate [cytosol] + H+ [cytosol] + H2S2O3 [cytosol] | several | 3.6.3.25, 7.3.2.d | 1423734_._3_._peg_._1697 or 1423734_._3_._peg_._1700 | -
Gly-Leu ABC transporters | H2O [cytosol] + ATP [cytosol] + Gly-Leu [extracellular] -> ADP [cytosol] + Phosphate [cytosol] + H+ [cytosol] + Gly-Leu [cytosol] | several | 3.A.1.5.- | 1423734_._3_._peg_._3135 or 1423734_._3_._peg_._3137 or 1423734_._3_._peg_._3136 or (1423734_._3_._peg_._1347 or 1423734_._3_._peg_._1390 or 1423734_._3_._peg_._1623 or 1423734_._3_._peg_._3131 or 1423734_._3_._peg_._3139) | -
Biotin ABC transporter | H2O [cytosol] + ATP [cytosol] + BIOT [extracellular] -> ADP [cytosol] + Phosphate [cytosol] + H+ [cytosol] + BIOT [cytosol] | several | - | 1423734_._3_._peg_._1863 | -
O2 transport via diffusion | O2 [extracellular] <-> O2 [cytosol] | several | - | - | -
Dipeptide transport via ABC system (gly-glu) | H2O [cytosol] + ATP [cytosol] + gly-glu-L [extracellular] -> ADP [cytosol] + Phosphate [cytosol] + H+ [cytosol] + gly-glu-L [cytosol] | several | - | 1423734_._3_._peg_._3135 or 1423734_._3_._peg_._3137 or 1423734_._3_._peg_._3136 or (1423734_._3_._peg_._1347 or 1423734_._3_._peg_._1390 or 1423734_._3_._peg_._1623 or 1423734_._3_._peg_._3131 or 1423734_._3_._peg_._3139) | -
oligopeptide-transporting ATPase | H2O [cytosol] + ATP [cytosol] + Ala-Gln [extracellular] -> ADP [cytosol] + Phosphate [cytosol] + H+ [cytosol] + Ala-Gln [cytosol] | several | 3.6.3.23, 3.A.1.5.- | 1423734_._3_._peg_._3135 or 1423734_._3_._peg_._3137 or 1423734_._3_._peg_._3136 or (1423734_._3_._peg_._1347 or 1423734_._3_._peg_._1390 or 1423734_._3_._peg_._1623 or 1423734_._3_._peg_._3131 or 1423734_._3_._peg_._3139) | -
Uracil permease | H+ [extracellular] + Uracil [extracellular] <-> H+ [cytosol] + Uracil [cytosol] | several | 2.A.40.-.- | 1423734_._3_._peg_._3417 or 1423734_._3_._peg_._2412 | -
ATP phosphohydrolase (polar-amino-acid-importing) | H2O [cytosol] + ATP [cytosol] + L-Glutamine [extracellular] -> ADP [cytosol] + Phosphate [cytosol] + L-Glutamine [cytosol] + H+ [cytosol] | several | 3.6.3.21, 7.4.2.1 | 1423734_._3_._peg_._2182 | -
Dipeptide transport via ABC system (met-ala) | H2O [cytosol] + ATP [cytosol] + met-L-ala-L [extracellular] -> ADP [cytosol] + Phosphate [cytosol] + H+ [cytosol] + met-L-ala-L [cytosol] | several | 3.A.1.5.- | 1423734_._3_._peg_._3135 or 1423734_._3_._peg_._3137 or 1423734_._3_._peg_._3136 or (1423734_._3_._peg_._1347 or 1423734_._3_._peg_._1390 or 1423734_._3_._peg_._1623 or 1423734_._3_._peg_._3131 or 1423734_._3_._peg_._3139) | -
Dipeptide transport via ABC system (gly-asn) | H2O [cytosol] + ATP [cytosol] + gly-asn-L [extracellular] -> ADP [cytosol] + Phosphate [cytosol] + H+ [cytosol] + gly-asn-L [cytosol] | several | 3.A.1.5.- | 1423734_._3_._peg_._3135 or 1423734_._3_._peg_._3137 or 1423734_._3_._peg_._3136 or (1423734_._3_._peg_._1347 or 1423734_._3_._peg_._1390 or 1423734_._3_._peg_._1623 or 1423734_._3_._peg_._3131 or 1423734_._3_._peg_._3139) | -
Potassium uptake | K+ [extracellular] <-> K+ [cytosol] | several | 1.A.1.-.- | 1423734_._3_._peg_._302 | -
oligopeptide-transporting ATPase | H2O [cytosol] + ATP [cytosol] + Ala-His [extracellular] -> ADP [cytosol] + Phosphate [cytosol] + H+ [cytosol] + Ala-His [cytosol] | several | 3.6.3.23, 3.A.1.5.- | 1423734_._3_._peg_._3135 or 1423734_._3_._peg_._3137 or 1423734_._3_._peg_._3136 or (1423734_._3_._peg_._1347 or 1423734_._3_._peg_._1390 or 1423734_._3_._peg_._1623 or 1423734_._3_._peg_._3131 or 1423734_._3_._peg_._3139) | -
thiamine transport via ABC system | H2O [cytosol] + ATP [cytosol] + Thiamin [extracellular] -> ADP [cytosol] + Phosphate [cytosol] + H+ [cytosol] + Thiamin [cytosol] | several | 7.6.2.p | 1423734_._3_._peg_._962 | -
Myo-inositol transporter 1 | H+ [extracellular] + L-Inositol [extracellular] <-> H+ [cytosol] + L-Inositol [cytosol] | several | - | 1423734_._3_._peg_._1234 | -
CO2 transporter via diffusion | CO2 [extracellular] <-> CO2 [cytosol] | several | - | - | -
chlorideion transport out via diffusion | Cl- [extracellular] -> Cl- [cytosol] | several | - | - | -
Octadecanoate transport via proton symport | H+ [extracellular] + ocdca [extracellular] -> H+ [cytosol] + ocdca [cytosol] | several | - | - | -
Heme transport via ABC system | H2O [cytosol] + ATP [cytosol] + Heme [extracellular] -> ADP [cytosol] + Phosphate [cytosol] + Heme [cytosol] + H+ [cytosol] | several | - | - | -
nonpolar-amino-acid-transporting ATPase | H2O [cytosol] + ATP [cytosol] + L-Isoleucine [extracellular] -> ADP [cytosol] + Phosphate [cytosol] + H+ [cytosol] + L-Isoleucine [cytosol] | several | 3.6.3.22 | - | -
calcium transport in/out via proton antiporter | Ca2+ [extracellular] + H+ [cytosol] -> Ca2+ [cytosol] + H+ [extracellular] | several | 2.A.19.-.- | - | -
folate transport via proton simport | H+ [extracellular] + Folate [extracellular] -> H+ [cytosol] + Folate [cytosol] | several | - | - | -
Menaquinone transport | Menaquinone 7 [extracellular] -> Menaquinone 7 [cytosol] | several | - | - | -
spermidine transport via ABC system | H2O [cytosol] + ATP [cytosol] + Spermidine [extracellular] -> ADP [cytosol] + Phosphate [cytosol] + H+ [cytosol] + Spermidine [cytosol] | several | 3.6.3.31 | - | -
Pantothenate sodium symporter | PAN [extracellular] + Na+ [extracellular] -> PAN [cytosol] + Na+ [cytosol] | several | - | - | -
Copper transport via ABC system | H2O [cytosol] + ATP [cytosol] + Cu2+ [extracellular] -> ADP [cytosol] + Phosphate [cytosol] + Cu2+ [cytosol] + H+ [cytosol] | several | - | 1423734_._3_._peg_._1263 or 1423734_._3_._peg_._1264 or 1423734_._3_._peg_._2065 or 1423734_._3_._peg_._2698 or 1423734_._3_._peg_._3296 or 1423734_._3_._peg_._526 or 1423734_._3_._peg_._65 or 1423734_._3_._peg_._660 | -
Copper-transporting ATPase | H2O [cytosol] + ATP [cytosol] + Cu2+ [cytosol] -> ADP [cytosol] + Phosphate [cytosol] + Cu2+ [extracellular] + H+ [cytosol] | several | 3.6.3.-, 3.6.3.4, 3.A.3.-.- | 1423734_._3_._peg_._1263 or 1423734_._3_._peg_._1264 or 1423734_._3_._peg_._2065 or 1423734_._3_._peg_._2698 or 1423734_._3_._peg_._3296 or 1423734_._3_._peg_._526 or 1423734_._3_._peg_._65 or 1423734_._3_._peg_._660 | -
Mg2+-importing ATPase | H2O [cytosol] + ATP [cytosol] + Mg [extracellular] -> ADP [cytosol] + Phosphate [cytosol] + H+ [cytosol] + Mg [cytosol] | several | 3.6.3.2, 7.2.2.m | - | -
magnesium transport in/out via permease (no H+) | Mg [cytosol] <-> Mg [extracellular] | several | 1.A.35.-.- | 1423734_._3_._peg_._1143 or 1423734_._3_._peg_._1238 or 1423734_._3_._peg_._1411 | -
L-lysine reversible transport via proton symport | L-Lysine [extracellular] + H+ [extracellular] <-> L-Lysine [cytosol] + H+ [cytosol] | several | - | 1423734_._3_._peg_._125 | -
L-lysine transport out via proton antiport reversible | L-Lysine [cytosol] + H+ [extracellular] <-> L-Lysine [extracellular] + H+ [cytosol] | several | - | 1423734_._3_._peg_._2319 | -